Pyruvate Alanine Serine Interconversions in Pseudomonas fluorescens
Subsystem of Pseudomonas_fluorescens_PfO-1_SEED_model (yw595/SEED), a genome-scale metabolic model of Pseudomonas fluorescens. It holds 3 reactions and 5 genes.

- L-Alanine + 3-Oxopropanoate ⇌ Pyruvate + beta-Alanine in the cytosol. L-Alanine:3-oxopropanoate aminotransferase (EC 2.6.1.18), encoded by (peg.367) or (peg.5353).
- L-Alanine + 3-Oxo-2-methylpropanoate ⇌ Pyruvate + L-3-Amino-isobutyrate in the cytosol. L-Alanine:3-oxopropanoate aminotransferase (EC 2.6.1.18), encoded by (peg.367) or (peg.5353).
- L-Serine → NH3 + Pyruvate in the cytosol. L-serine ammonia-lyase (EC 4.3.1.15), encoded by (peg.4647) or (peg.5206) or (peg.977).

Genes: peg.367, peg.5353, peg.4647, peg.5206, peg.977